Path2Models BMID000000140957: Lipopolysaccharide biosynthesis
Organism: Saccharopolyspora erythraea (strain NRRL 23338)
5 reactions and 3 genes.
The model assigns no subsystems; reactions are grouped by the KEGG pathway of their KEGG reaction, so a group may be only a fragment of its pathway. Arrows are two-way because the pipeline did not curate directions.

1. D-glycero-beta-D-manno-heptose-7-phosphate aldose-ketose-isomerase, EC 5.3.1.28
   sedoheptulose 7-phosphate(2-) <=> D-glycero-beta-D-manno-heptose 7-phosphate  (intracellular)
   Genes: SACE_RS14885 [SACE_3069] or SACE_RS14895 [SACE_3071] or SACE_RS26685 [SACE_5570]
   KEGG R05645

2. D-glycero-alpha-D-manno-heptose 7-phosphate aldose-ketose-isomerase, EC 5.3.1.28
   sedoheptulose 7-phosphate(2-) <=> D-glycero-alpha-D-manno-heptose 7-phosphate  (intracellular)
   Genes: SACE_RS14885 [SACE_3069] or SACE_RS14895 [SACE_3071] or SACE_RS26685 [SACE_5570]
   KEGG R09769

3. ATP:D-glycero-alpha-D-manno-heptose 7-phosphate 1-phosphotransferase, EC 2.7.1.168
   H(+) + D-glycero-alpha-D-manno-heptose 1,7-bisphosphate + ADP <=> ATP + D-glycero-alpha-D-manno-heptose 7-phosphate  (intracellular)
   KEGG R09770

4. D-glycero-alpha-D-manno-heptose 1,7-bisphosphate 7-phosphohydrolase, EC 3.1.3.83
   H2O + D-glycero-alpha-D-manno-heptose 1,7-bisphosphate <=> D-glycero-alpha-D-manno-heptose 1-phosphate + phosphate  (intracellular)
   KEGG R09771

5. GTP:D-glycero-alpha-D-manno-heptose 1-phosphate guanylyltransferase, EC 2.7.7.71
   H(+) + D-glycero-alpha-D-manno-heptose 1-phosphate + GTP <=> diphosphate(3-) + GDP-D-glycero-alpha-D-manno-heptose  (intracellular)
   KEGG R09772

Genes: SACE_RS14885, SACE_RS14895, SACE_RS26685